Cysteine and methionine metabolism in Porphyromonas somerae (metagenomic species pangenome msp_1158)
Subsystem of Gut microbiome atlas model msp_1158, a genome-scale metabolic model of Porphyromonas somerae (metagenomic species pangenome msp_1158). It holds 14 reactions.
The model file names no subsystems; reactions are grouped by the subsystem or pathway that their identifiers have in BiGG, VMH, KEGG or MetaCyc, so a group may be only a fragment of its pathway.

1. S-Adenosyl-L-homocysteine homocysteinylribohydrolase, EC 3.2.2.9
   H2O + S-Adenosyl-homocysteine <=> Adenine + S-Ribosylhomocysteine  (cytosol)

2. L-Serine hydro-lyase (deaminating), EC 4.3.1.17
   L-Serine <=> H2O + Dehydroalanine  (cytosol)

3. L-Cysteine L-homocysteine-lyase (deaminating), EC 4.1.99.1, 4.4.1.1, 4.4.1.8
   H2O + L-Cysteine => NH3 + Pyruvate + H2S  (cytosol)

4. L-Cystine Lysteine-lyase (deaminating), EC 4.4.1.1, 4.4.1.8
   H2O + L-Cystine <=> NH3 + Pyruvate + Thiocysteine  (cytosol)

5. O-Acetyl-L-homoserine acetate-lyase (adding methanethiol), EC 2.5.1.49, 4.2.99.8, 4.2.99.10
   H2S + O-Acetyl-L-homoserine => Acetate + H+ + Homocysteine  (cytosol)

6. 5-Methyltetrahydrofolate:L-homocysteine S-methyltransferase, EC 2.1.1.13, 2.1.1.14
   5-Methyltetrahydrofolate + Homocysteine => L-Methionine + Tetrahydrofolate  (cytosol)

7. ATP:L-methione S-adenosyltransferase, EC 2.5.1.6
   H2O + ATP + L-Methionine <=> Phosphate + PPi + S-Adenosyl-L-methionine  (cytosol)

8. L-Methionine methanethiol-lyase (deaminating), EC 4.4.1.11
   H2O + L-Methionine <=> NH3 + 2-Oxobutyrate + MTTL  (cytosol)

9. Acetyl-CoA:L-homoserine O-acetyltransferase, EC 2.3.1.31
   Acetyl-CoA + L-Homoserine => CoA + O-Acetyl-L-homoserine  (cytosol)

10. O-Acetyl-L-homoserine acetate-lyase (adding methanethiol), EC 2.5.1.49
   H2S2O3 + O-Acetyl-L-homoserine + trdrd => Acetate + Sulfite + Homocysteine + trdox  (cytosol)

11. Succinyl-CoA:L-homoserine O-succinyltransferase, EC 2.3.1.46
   Succinyl-CoA + L-Homoserine => CoA + O-Succinyl-L-homoserine  (cytosol)

12. L-Cysteine:2-oxoglutarate aminotransferase, EC 2.6.1.3, 2.6.1.1
   2-Oxoglutarate + L-Cysteine <=> L-Glutamate + Mercaptopyruvate  (cytosol)

13. L-Cysteate:2-oxoglutarate aminotransferase, EC 2.6.1.1
   2-Oxoglutarate + L-Cysteate <=> L-Glutamate + 3-Sulfopyruvate  (cytosol)

14. 3-Sulfino-L-alanine:2-oxoglutarate aminotransferase, EC 2.6.1.1
   L-Glutamate + 3-Sulfinopyruvate => 2-Oxoglutarate + 3-Sulfinoalanine  (cytosol)